# Cardiolipin Biosynthesis CL(10:0/11:0/i-13:0/21:0) (SMP0176266, PW177958)

Organism: Homo sapiens
Category: Metabolic

## Description
Cardiolipin (CL) is an important component of the inner mitochondrial membrane where it constitutes about 20% of the total lipid composition. It is essential for the optimal function of numerous enzymes that are involved in mitochondrial energy metabolism (Wikipedia). Cardiolipin biosynthesis occurs mainly in the mitochondria, but there also exists an alternative synthesis route for CDP-diacylglycerol that takes place in the endoplasmic reticulum. This second route may supplement this pathway. All membrane-localized enzymes are coloured dark green in the image. First, dihydroxyacetone phosphate (or glycerone phosphate) from glycolysis is used by the cytosolic enzyme glycerol-3-phosphate dehydrogenase [NAD(+)] to synthesize sn-glycerol 3-phosphate. Second, the mitochondrial outer membrane enzyme glycerol-3-phosphate acyltransferase esterifies an acyl-group to the sn-1 position of sn-glycerol 3-phosphate to form 1-acyl-sn-glycerol 3-phosphate (lysophosphatidic acid or LPA). Third, the enzyme 1-acyl-sn-glycerol-3-phosphate acyltransferase converts LPA into phosphatidic acid (PA or 1,2-diacyl-sn-glycerol 3-phosphate) by esterifying an acyl-group to the sn-2 position of the glycerol backbone. PA is then transferred to the inner mitochondrial membrane to continue cardiolipin synthesis. Fourth, magnesium-dependent phosphatidate cytidylyltransferase catalyzes the conversion of PA into CDP-diacylglycerol. Fifth, CDP-diacylglycerol--glycerol-3-phosphate 3-phosphatidyltransferase synthesizes phosphatidylglycerophosphate (PGP). Sixth, phosphatidylglycerophosphatase and protein-tyrosine phosphatase dephosphorylates PGP to form phosphatidylglycerol (PG). Last, cardiolipin synthase catalyzes the synthesis of cardiolipin by transferring a phosphatidyl group from a second CDP-diacylglycerol to PG. It requires a divalent metal cation cofactor.

## Proteins
Glycerol-3-phosphate dehydrogenase [NAD(+)], cytoplasmic (GPD1, P21695); 1-Acyl-sn-glycerol-3-phosphate acyltransferase epsilon (AGPAT5, Q9NUQ2); Phosphatidate cytidylyltransferase 2 (CDS2, O95674); CDP-diacylglycerol--glycerol-3-phosphate 3-phosphatidyltransferase, mitochondrial (PGS1, Q32NB8); Phosphatidylglycerophosphatase and protein-tyrosine phosphatase 1 (PTPMT1, Q8WUK0); Cardiolipin synthase (CRLS1, Q9UJA2); Glycerol-3-phosphate acyltransferase

## Genes in the diagram
GPAM

## Metabolites
Coenzyme A; Cytidine monophosphate; Cytidine triphosphate; Decanoyl-CoA; Dihydroxyacetone phosphate; Glycerol 3-phosphate; Hydrogen Ion; LysoPA(10:0/0:0); NAD; NADH; PG(16:0/16:0); Phosphate; Pyrophosphate; Undecanoyl-CoA; Water

## Reactions among these elements
1. Dihydroxyacetone phosphate + NADH => Glycerol 3-phosphate + NAD; catalysed by Glycerol-3-phosphate dehydrogenase [NAD(+)], cytoplasmic (GPD1)
2. Decanoyl-CoA + Glycerol 3-phosphate => Coenzyme A + LysoPA(10:0/0:0); catalysed by Glycerol-3-phosphate acyltransferase (GPAM), glycerol-3-phosphate acyltransferase

## References
PMID 16678169, PMID 21173190, PMID 22409430, PMID 18238778, PMID 16460752, PMID 24549054, PMID 7772607, PMID 14702039, PMID 17974005